One subsystem of Penicillium nalgiovense (RamanLab/Metabolic-Modelling-of-the-ISS-Microbiome), a genome-scale metabolic model of Penicillium nalgiovense: 9 reactions and 20 genes.
The model file names no subsystems; reactions are grouped by the subsystem or pathway that their identifiers have in BiGG, VMH, KEGG or MetaCyc, so a group may be only a fragment of its pathway.

- L-Tryptophan → CO2 + Tryptamine in the cytosol. L-Tryptophan decarboxy-lyase (EC 4.1.1.105, 4.1.1.28), encoded by PENNAL_c0042G01724.
- 3-Hydroxyanthranilate + O2 → 2-Amino-3-carboxymuconate semialdehyde in the cytosol. 3-Hydroxyanthranilate:oxygen 3,4-oxidoreductase (decyclizing) (EC 1.13.11.6), encoded by PENNAL_c0010G00849.
- 2-Amino-3-carboxymuconate semialdehyde → 2-Aminomuconate semialdehyde + CO2 in the cytosol. 2-Amino-3-carboxymuconate semialdehyde carboxy-lyase (EC 4.1.1.45), encoded by PENNAL_c0034G11603.
- O2 + L-Tryptophan → N-Formylkynurenine in the cytosol. L-tryptophan:oxygen 2,3-oxidoreductase (decyclizing) (EC 1.13.11.11, 1.13.11.52), encoded by PENNAL_c0009G02281 and PENNAL_c0082G08878 and PENNAL_c0018G12069.
- N-Formylkynurenine + H2O → Formate + L-Kynurenine in the cytosol. N-Formyl-L-kynurenine amidohydrolase (EC 3.5.1.9), encoded by PENNAL_c0092G09897.
- 2-Oxoglutarate + L-Kynurenine → 4-(2-Aminophenyl)-2,4-dioxobutanoate + L-Glutamate in the cytosol. L-Kynurenine:2-oxoglutarate aminotransferase (EC 2.6.1.7), encoded by PENNAL_c0001G11388.
- H2O + L-Kynurenine → L-Alanine + Anthranilate in the cytosol. L-Kynurenine hydrolase (EC 3.7.1.3), encoded by PENNAL_c0018G06195 and PENNAL_c0039G09804.
- H2O + Indole-3-acetamide → Indoleacetate + NH3 in the cytosol. Indole-3-acetamide amidohydrolase (EC 3.5.1.4), encoded by PENNAL_c0032G11265 and PENNAL_c0041G10579 and PENNAL_c0011G11191 and PENNAL_c0013G02950 and PENNAL_c0010G10139 and PENNAL_c0007G11194 and PENNAL_c0020G11870 and PENNAL_c0007G00228.
- 3-Indoleacetonitrile + 2 H2O → Indoleacetate + NH3 in the cytosol. 3-Indoleacetonitrile aminohydrolase (EC 3.5.5.1), encoded by PENNAL_c0001G03681 and PENNAL_c0049G10242.

Subsystem: Tryptophan metabolism